Path2Models BMID000000140379: Phenylalanine metabolism
Organism: Bacillus subtilis (strain BSn5)
15 reactions and 20 genes.
The model assigns no subsystems; reactions are grouped by the KEGG pathway of their KEGG reaction, so a group may be only a fragment of its pathway. Arrows are two-way because the pipeline did not curate directions.

1. L-Phenylalanine:2-oxoglutarate aminotransferase (MNXR32168_i), EC 2.6.1.1, 2.6.1.24, 2.6.1.42, 2.6.1.5, 2.6.1.57, 2.6.1.58, 2.6.1.60, 2.6.1.7, 2.6.1.9
   2-oxoglutarate + L-phenylalanine ⇌ keto-phenylpyruvate + L-glutamate  (intracellular)
   Genes: BSn5_01785 or BSn5_01660 or BSn5_16665 or MetaCyc_GHCY_330_MONOMER or MetaCyc_GHCY_3416_MONOMER

2. D-Phenylalanine:2-oxoglutarate aminotransferase (MNXR14849_i), EC 2.6.1.21
   2-oxoglutarate + D-phenylalanine zwitterion ⇌ keto-phenylpyruvate + D-glutamate  (intracellular)
   Genes: BSn5_16710

3. D-phenylalanine:acceptor oxidoreductase (deaminating) (MNXR59246_i), EC 1.4.99.1
   H2O + D-phenylalanine zwitterion + an oxidized electron acceptor ⇌ NH4(+) + keto-phenylpyruvate + AH2  (intracellular)
   Genes: BSn5_07215

4. Phenethylamine:oxygen oxidoreductase (deaminating) (MNXR4149_i), EC 1.4.3.21, 1.4.3.22, 1.4.3.4, 1.4.3.6
   H2O + dioxygen + phenylethylamine ⇌ NH4(+) + hydrogen peroxide + phenylacetaldehyde  (intracellular)
   Genes: BSn5_00840 or MetaCyc_GHCY_166_MONOMER

5. L-phenylalanine:NAD+ oxidoreductase (deaminating) (MNXR7121_i), EC 1.4.1.20, 1.4.1.9
   H2O + NAD(+) + L-phenylalanine ⇌ H(+) + NADH(2-) + NH4(+) + keto-phenylpyruvate  (intracellular)
   Genes: BSn5_01660 or BSn5_01785 or BSn5_16665

6. (S)-3-hydroxyacyl-CoA:NAD+ oxidoreductase (MNXR60328_i), EC 1.1.1.157, 1.1.1.35
   H(+) + NADH(2-) + 3-oxoadipyl-CoA(5-) ⇌ 3-hydroxyadipyl-CoA + NAD(+)  (intracellular)
   Genes: BSn5_02615 or MetaCyc_GHCY_521_MONOMER or MetaCyc_GHCY_3242_MONOMER or MetaCyc_GHCY_3891_MONOMER

7. acetaldehyde:NAD+ oxidoreductase (CoA-acetylating) (MNXR353_i), EC 1.2.1.10
   H(+) + NADH(2-) + acetyl-CoA(4-) ⇌ CoA + acetaldehyde + NAD(+)  (intracellular)
   Genes: MetaCyc_GHCY_198_MONOMER or MetaCyc_GHCY_2014_MONOMER or MetaCyc_GHCY_2105_MONOMER or MetaCyc_GHCY_2210_MONOMER or MetaCyc_GHCY_3180_MONOMER

8. L-Phenylalanine:oxygen oxidoreductase (deaminating) (MNXR10200_i), EC 1.4.3.2
   H2O + dioxygen + L-phenylalanine ⇌ NH4(+) + keto-phenylpyruvate + hydrogen peroxide  (intracellular)
   Genes: BSn5_01660 or BSn5_01785 or BSn5_16665

9. L-phenylalanine:pyruvate aminotransferase (MNXR8072_i), EC 2.6.1.58
   pyruvate + L-phenylalanine ⇌ keto-phenylpyruvate + L-alanine zwitterion  (intracellular)
   Genes: BSn5_01660 or BSn5_01785 or BSn5_16665

10. Succinyl-CoA:acetyl-CoA C-acyltransferase (MNXR209_i), EC 2.3.1.-, 2.3.1.16, 2.3.1.174
   CoA + 3-oxoadipyl-CoA(5-) ⇌ acetyl-CoA(4-) + succinyl-CoA(5-)  (intracellular)
   Genes: BSn5_07315

11. 2-oxepin-2(3H)-ylideneacetyl-CoA hydrolyase (MNXR61239_i), EC 3.7.1.16
   H2O + oxepin-CoA ⇌ 3-oxo-5,6-dehydrosuberyl-CoA semialdehyde  (intracellular)

12. 3-oxo-5,6-dehydrosuberyl-CoA semialdehyde:NADP+ oxidoreductase (MNXR61234_i), EC 1.17.1.7
   H2O + 3-oxo-5,6-dehydrosuberyl-CoA semialdehyde + NADP(+) ⇌ 2 H(+) + 3-oxo-5,6-dehydrosuberyl-CoA + NADPH  (intracellular)

13. 2-(1,2-epoxy-1,2-dihydrophenyl)acetyl-CoA isomerase (MNXR19039_i), EC 5.3.3.18
   oxepin-CoA ⇌ 2-(1,2-epoxy-1,2-dihydrophenyl)acetyl-CoA  (intracellular)
   Genes: MetaCyc_GHCY_91_MONOMER

14. phenylacetyl-CoA:oxygen oxidoreductase (1,2-epoxidizing) (MNXR19040_i), EC 1.14.13.149
   H2O + 2-(1,2-epoxy-1,2-dihydrophenyl)acetyl-CoA + NADP(+) ⇌ H(+) + dioxygen + phenylacetyl-CoA(4-) + NADPH  (intracellular)

15. Phenylacetate:CoA ligase (MNXR4073_i), EC 6.2.1.-, 6.2.1.30
   diphosphate(3-) + AMP + phenylacetyl-CoA(4-) ⇌ CoA + ATP + phenylacetate  (intracellular)